A KEGG organism pathway
Organism: Microbulbifer sp. GL-2 (Prokaryotes > Bacteria > other Gammaproteobacteria > Microbulbifer)
Genes are placed on KEGG's reference pathway by orthology. The organism may not use every step.

Reaction sequence 1 (genes listed for only part of it)
Step 1: D-Glyceraldehyde 3-phosphate + Pyruvate <=> 1-Deoxy-D-xylulose 5-phosphate. Pyruvate + D-Glyceraldehyde 3-phosphate <=> 1-Deoxy-D-xylulose 5-phosphate + CO2 (R05636, EC 2.2.1.7). Catalysed by 1-deoxy-D-xylulose-5-phosphate synthase: dxs (GL2_19570).
Step 2: 1-Deoxy-D-xylulose 5-phosphate => 2-C-Methyl-D-erythritol 4-phosphate. 2-C-Methyl-D-erythritol 4-phosphate + NADP+ <=> 1-Deoxy-D-xylulose 5-phosphate + NADPH + H+ (R05688, EC 1.1.1.267). Catalysed by 1-deoxy-D-xylulose-5-phosphate reductoisomerase: dxr (GL2_00970).
Step 3: 2-C-Methyl-D-erythritol 4-phosphate => 4-(Cytidine 5'-diphospho)-2-C-methyl-D-erythritol. 2-C-Methyl-D-erythritol 4-phosphate + CTP <=> 4-(Cytidine 5'-diphospho)-2-C-methyl-D-erythritol + Diphosphate (R05633, EC 2.7.7.60). Catalysed by 2-C-methyl-D-erythritol 4-phosphate cytidylyltransferase: ispD (GL2_27100).
Step 4: 4-(Cytidine 5'-diphospho)-2-C-methyl-D-erythritol => 2-Phospho-4-(cytidine 5'-diphospho)-2-C-methyl-D-erythritol. 4-(Cytidine 5'-diphospho)-2-C-methyl-D-erythritol + ATP <=> 2-Phospho-4-(cytidine 5'-diphospho)-2-C-methyl-D-erythritol + ADP (R05634, EC 2.7.1.148). Catalysed by 4-diphosphocytidyl-2-C-methyl-D-erythritol kinase: ispE (GL2_23290).
Step 5: 2-Phospho-4-(cytidine 5'-diphospho)-2-C-methyl-D-erythritol => 2-C-Methyl-D-erythritol 2,4-cyclodiphosphate. 2-Phospho-4-(cytidine 5'-diphospho)-2-C-methyl-D-erythritol <=> 2-C-Methyl-D-erythritol 2,4-cyclodiphosphate + CMP (R05637, EC 4.6.1.12). Catalysed by 2-C-methyl-D-erythritol 2,4-cyclodiphosphate synthase: ispF (GL2_27110).
Step 6: 2-C-Methyl-D-erythritol 2,4-cyclodiphosphate => 1-Hydroxy-2-methyl-2-butenyl 4-diphosphate. 2-C-Methyl-D-erythritol 2,4-cyclodiphosphate + 2 Reduced ferredoxin <=> 1-Hydroxy-2-methyl-2-butenyl 4-diphosphate + H2O + 2 Oxidized ferredoxin (R08689, EC 1.17.7.1). Catalysed by (E)-4-hydroxy-3-methylbut-2-enyl-diphosphate synthase: ispG (GL2_03740). Alternatively: 1-Hydroxy-2-methyl-2-butenyl 4-diphosphate + H2O + Oxidized flavodoxin <=> 2-C-Methyl-D-erythritol 2,4-cyclodiphosphate + Reduced flavodoxin (R10859, EC 1.17.7.3). Catalysed by (E)-4-hydroxy-3-methylbut-2-enyl-diphosphate synthase: ispG.
Step 7: 1-Hydroxy-2-methyl-2-butenyl 4-diphosphate => Isopentenyl diphosphate. 1-Hydroxy-2-methyl-2-butenyl 4-diphosphate + 2 Reduced ferredoxin + 2 H+ <=> Isopentenyl diphosphate + 2 Oxidized ferredoxin + H2O (R05884, EC 1.17.7.4). Catalysed by 4-hydroxy-3-methylbut-2-en-1-yl diphosphate reductase: ispH (GL2_07840).
Step 8: Isopentenyl diphosphate <=> Dimethylallyl diphosphate. Reaction R01123. No gene is listed for this step.

Reaction sequence 2 (genes listed for only part of it)
Step 1: Dimethylallyl diphosphate + Isopentenyl diphosphate => Geranyl diphosphate. Dimethylallyl diphosphate + Isopentenyl diphosphate <=> Diphosphate + Geranyl diphosphate (R01658, EC 2.5.1.1). Catalysed by farnesyl diphosphate synthase: GL2_19580.
Step 2: Geranyl diphosphate + Isopentenyl diphosphate => trans,trans-Farnesyl diphosphate. Geranyl diphosphate + Isopentenyl diphosphate <=> Diphosphate + trans,trans-Farnesyl diphosphate (R02003, EC 2.5.1.10). Catalysed by farnesyl diphosphate synthase: GL2_19580.
Step 3: trans,trans-Farnesyl diphosphate + Isopentenyl diphosphate => Geranylgeranyl diphosphate. Reaction R02061. No gene is listed for this step.

Further reactions
- Acetyl-CoA <=> Acetoacetyl-CoA. 2 Acetyl-CoA <=> CoA + Acetoacetyl-CoA (R00238, EC 2.3.1.9). Catalysed by acetyl-CoA C-acetyltransferase: ivdA (GL2_23890), GL2_36570, GL2_17250.
- trans-Anhydromevalonate 5-phosphate => Isopentenyl phosphate. trans-Anhydromevalonate 5-phosphate <=> Isopentenyl phosphate + CO2 (R12895, EC 4.1.1.126). Catalysed by flavin prenyltransferase: ubiX (GL2_22100).
- 1-Hydroxy-2-methyl-2-butenyl 4-diphosphate => Dimethylallyl diphosphate. Dimethylallyl diphosphate + 2 Oxidized ferredoxin + H2O <=> 1-Hydroxy-2-methyl-2-butenyl 4-diphosphate + 2 Reduced ferredoxin + 2 H+ (R08210, EC 1.17.7.4). Catalysed by 4-hydroxy-3-methylbut-2-en-1-yl diphosphate reductase: ispH.
- trans,trans-Farnesyl diphosphate => di-trans,poly-cis-Undecaprenyl diphosphate. trans,trans-Farnesyl diphosphate + 8 Isopentenyl diphosphate <=> di-trans,poly-cis-Undecaprenyl diphosphate + 8 Diphosphate (R06447, EC 2.5.1.31). Catalysed by undecaprenyl diphosphate synthase: uppS (GL2_00990).
- trans,trans-Farnesyl diphosphate => all-trans-Octaprenyl diphosphate. trans,trans-Farnesyl diphosphate + 5 Isopentenyl diphosphate <=> all-trans-Octaprenyl diphosphate + 5 Diphosphate (R09248, EC 2.5.1.90). Catalysed by octaprenyl-diphosphate synthase: cel (GL2_07990).

Name of this pathway: Terpenoid backbone biosynthesis - Microbulbifer sp. GL-2
KEGG pathway micz00900
Class: Metabolism > Metabolism of terpenoids and polyketides
